D-Glutamine and D-glutamate metabolism in Serratia sp. AS13
Subsystem of Path2Models BMID000000142386, a genome-scale metabolic model of Serratia sp. AS13. It holds 7 reactions and 9 genes.
The model assigns no subsystems; reactions are grouped by the KEGG pathway of their KEGG reaction, so a group may be only a fragment of its pathway. Arrows are two-way because the pipeline did not curate directions.

1. L-Glutamine amidohydrolase, EC 1.4.1.13, 1.4.7.1, 3.5.1.2, 3.5.1.38, 4.3.3.6, 6.3.5.4, 6.3.5.5
   H2O + L-glutamine zwitterion <=> NH4(+) + L-glutamate  (intracellular)
   Genes: SerAS13_4243 or SerAS13_4967

2. L-glutamate:NAD+ oxidoreductase (deaminating), EC 1.4.1.2, 1.4.1.3, 1.4.1.4
   H2O + NAD(+) + L-glutamate <=> H(+) + NADH(2-) + NH4(+) + 2-oxoglutarate  (intracellular)
   Genes: SerAS13_2455 or SerAS13_4794 or SerAS13_4450 or SerAS13_4451

3. L-Glutamate:NADP+ oxidoreductase (deaminating), EC 1.4.1.13, 1.4.1.2, 1.4.1.3, 1.4.1.4
   H2O + NADP(+) + L-glutamate <=> H(+) + NH4(+) + 2-oxoglutarate + NADPH  (intracellular)
   Genes: SerAS13_2455 or SerAS13_4794 or SerAS13_4450 or SerAS13_4451

4. D-Glutamine amidohydrolase, EC 3.5.1.2, 3.5.1.35, 3.5.1.38
   NH4(+) + D-glutamate <=> D-glutamine + H2O  (intracellular)
   Genes: SerAS13_4243

5. glutamate racemase, EC 5.1.1.3
   L-glutamate <=> D-glutamate  (intracellular)
   Genes: SerAS13_4864

6. UDP-N-acetylmuramoyl-L-alanine:D-glutamate ligase(ADP-forming), EC 6.3.2.9
   H(+) + ADP + phosphate + UDP-N-acetylmuramoyl-L-alanyl-D-glutamate(4-) <=> UDP-N-acetylmuramoyl-L-alaninate(3-) + ATP + D-glutamate  (intracellular)
   Genes: SerAS13_0693

7. UDP-N-acetylmuramate:L-alanine ligase (ADP-forming), EC 6.3.2.8
   H(+) + UDP-N-acetylmuramoyl-L-alaninate(3-) + ADP + phosphate <=> ATP + L-alanine zwitterion + UDP-N-acetyl-alpha-D-muramate  (intracellular)
   Genes: SerAS13_0696